One subsystem of SRR9274984.asm1 (Gibbons-Lab/2021_microbiome_course_data), a genome-scale metabolic model of an organism or community that the file does not name: 17 reactions and 10 genes.
The model file names no subsystems; reactions are grouped by the subsystem or pathway that their identifiers have in BiGG, VMH, KEGG or MetaCyc, so a group may be only a fragment of its pathway.

- Acetyl-CoA + H2O + 2,3,4,5-Tetrahydrodipicolinate <=> N Acetyl L 2 amino 6 oxopimelate + CoA in the cytosol. Tetrahydrodipicolinate acetyltransferase (EC 2.3.1.-, 2.3.1.89), no gene assigned.
- N Acetyl L 2 amino 6 oxopimelate + L-Glutamate => N6 Acetyl LL 2 6 diaminopimelate + 2-Oxoglutarate in the cytosol. Acetyl L L diaminopimelate aminotransferase, encoded by k141_41_70.
- N6 Acetyl LL 2 6 diaminopimelate + H2O <=> LL-2,6-Diaminoheptanedioate + Acetate in the cytosol. N6 acetyl LL 2 6 diaminoheptanedioate amidohydrolase, no gene assigned.
- (R)-2,3-Dihydroxy-3-methylpentanoate => R 2 Oxo 3 methylpentanoate + H2O in the cytosol. Dihydroxy acid dehydratase  2 3 dihydroxy 3 methylpentanoate, encoded by k141_53_45.
- H2O + L-Isoleucine + NAD+ <=> R 2 Oxo 3 methylpentanoate + H+ + NADH + Ammonium in the cytosol. Isoleucine dehydrogenase (EC 1.4.1.20, 1.4.1.9), no gene assigned.
- H2O + S 3 Hydroxyisobutyryl CoA C25H38N7O18P3S => 3-Hydroxy-2-methylpropanoate + CoA + 2 H+ in the cytosol. 3 hydroxyisobutyryl CoA hydrolase (EC 3.1.2.4), no gene assigned.
- L-Glutamine + 5-[(5-phospho-1-deoxyribulos-1-ylamino)methylideneamino]-1-(5-phosphoribosyl)imidazole-4-carboxamide => 5-Amino-1-(5-Phospho-D-ribosyl)imidazole-4-carboxamide + D-erythro-1-(Imidazol-4-yl)glycerol 3-phosphate + L-Glutamate + H+ in the cytosol. Imidazole glycerol 3 phosphate synthase (EC 2.4.2.-, 4.1.3.-), encoded by k141_56_11 or (k141_1_33 and k141_56_11).
- D-erythro-1-(Imidazol-4-yl)glycerol 3-phosphate => H2O + 3-(Imidazol-4-yl)-2-oxopropyl phosphate in the cytosol. Imidazoleglycerol phosphate dehydratase (EC 4.2.1.19), encoded by k141_1_35.
- N2-Acetyl-L-ornithine + L-Glutamate <=> N-Acetyl-L-glutamate + L Ornithine in the cytosol. Ornithine transacetylase (EC 2.3.1.35), encoded by k141_29_24.
- Carbamoyl phosphate + L Ornithine <=> L-Citrulline + H+ + Phosphate in the cytosol. Ornithine carbamoyltransferase (EC 2.1.3.3), encoded by k141_29_27.
- L Methionine S oxide + Reduced thioredoxin => H2O + L-Methionine + Oxidized thioredoxin in the cytosol. L methionine S oxide reductase  trdrd (EC 1.8.4.13, 1.8.4.14), encoded by k141_32_52.
- Hydrogen peroxide + L-Methionine => H2O + L methionine R oxide in the cytosol. L methionine R oxide  H2O2, encoded by k141_32_52.
- L methionine R oxide + Reduced thioredoxin => H2O + L-Methionine + Oxidized thioredoxin in the cytosol. L methionine R oxide reductase  trdrd, encoded by k141_32_52.
- H2O + 1-(5-Phosphoribosyl)-AMP => 1-(5-Phosphoribosyl)-5-[(5-phosphoribosylamino)methylideneamino]imidazole-4-carboxamide in the cytosol. Phosphoribosyl AMP cyclohydrolase (EC 3.5.4.19), encoded by k141_56_10.
- L-Cysteate + H+ => CO2 + Taurine in the cytosol. Sulfinoalanine decarboxylase (EC 4.1.1.15, 4.1.1.29), no gene assigned.
- Methanethiol + O-Succinyl-L-homoserine => H+ + L-Methionine + Succinate in the cytosol. O succinylhomoserine lyase  methanethiol (EC 4.2.99.9), encoded by k141_28_37.
- L-Cysteine + H2O => Hydrogen sulfide + Ammonium + Pyruvate in the cytosol. Tryptophanase  L cysteine (EC 4.4.1.1, 4.4.1.28, 4.4.1.8), encoded by k141_28_37.

Genes: k141_41_70, k141_53_45, k141_56_11, k141_1_33, k141_1_35, k141_32_52, k141_29_27, k141_29_24, k141_56_10, k141_28_37

Subsystem: Amino acids and related molecules